Campylobacter jejuni subsp. jejuni 84-25 SEED model (ModelSEED/ProjectNotebooks): Serine Biosynthesis
Organism: Campylobacter jejuni subsp. jejuni
3 reactions and 4 genes.

reaction | equation | compartment | EC | gene rule | PMID
rxn01101: 3-Phospho-D-glycerate:NAD+ 2-oxidoreductase | NAD + 3-Phosphoglycerate ⇌ NADH + H+ + 3-Phosphonooxypyruvate | cytosol | 1.1.1.95 | peg.466 | -
rxn02914: 3-Phosphoserine:2-oxoglutarate aminotransferase | 2-Oxoglutarate + phosphoserine ⇌ L-Glutamate + 3-Phosphonooxypyruvate | cytosol | 2.6.1.52 | peg.235 | -
rxn00420: L-O-Phosphoserine phosphohydrolase | H2O + phosphoserine → Phosphate + L-Serine + H+ | cytosol | 3.1.3.3 | peg.279 or peg.907 | -

Genes: peg.466, peg.235, peg.279, peg.907